Pathway: Biosynthesis of amino acids - Aquitalea magnusonii
KEGG pathway amah01230
Organism: Aquitalea magnusonii (Prokaryotes > Bacteria > Betaproteobacteria > Aquitalea)
Genes are placed on KEGG's reference pathway by orthology. The organism may not use every step.
Class: Pathway map

This map presents a modular architecture of the biosynthesis pathways of twenty amino acids, which may be viewed as consisting of the core part and its extensions. The core part is the KEGG module for conversion of three-carbon compounds from glyceraldehyde-3P to pyruvate, together with the pathways around serine and glycine. This KEGG module is the most conserved one in the KEGG MODULE database and is found in almost all the completely sequenced genomes. The extensions are the pathways containing the reaction modules RM001, RM033, RM032, and RM002 for biosynthesis of branched-chain amino acids (left) and basic amino acids (bottom), and the pathways for biosynthesis of histidine and aromatic amino acids (top right). It is interesting to note that the so-called essential amino acids that cannot be synthesized in human and other organisms generally appear in these extensions. Furthermore, the bottom extension of basic amino acids appears to be most divergent containing multiple pathways for lysine biosynthesis and multiple gene sets for arginine biosynthesis.

Valine/isoleucine biosynthesis, pyruvate => valine / 2-oxobutanoate => isoleucine (module M00019, complete in this genome)
1. Pyruvate => (S)-2-Acetolactate. (S)-2-Acetolactate + CO2 <=> 2 Pyruvate (R00226, EC 2.2.1.6). Catalysed by acetolactate synthase I/II/III large subunit: DLM_3733; acetolactate synthase I/III small subunit: DLM_3732.
2. (S)-2-Acetolactate <=> 3-Hydroxy-3-methyl-2-oxobutanoic acid (R05071, EC 1.1.1.86). Catalysed by ketol-acid reductoisomerase: DLM_3731.
3. 3-Hydroxy-3-methyl-2-oxobutanoic acid => (R)-2,3-Dihydroxy-3-methylbutanoate. (R)-2,3-Dihydroxy-3-methylbutanoate + NADP+ <=> 3-Hydroxy-3-methyl-2-oxobutanoic acid + NADPH + H+ (R04440, EC 1.1.1.86). Catalysed by ketol-acid reductoisomerase: DLM_3731.
* Alternative to steps 2-3: (S)-2-Acetolactate => (R)-2,3-Dihydroxy-3-methylbutanoate. (R)-2,3-Dihydroxy-3-methylbutanoate + NADP+ <=> (S)-2-Acetolactate + NADPH + H+ (R04439, EC 1.1.1.86). Catalysed by ketol-acid reductoisomerase: DLM_3731.
4. (R)-2,3-Dihydroxy-3-methylbutanoate => 3-Methyl-2-oxobutanoic acid. (R)-2,3-Dihydroxy-3-methylbutanoate <=> 3-Methyl-2-oxobutanoic acid + H2O (R04441, EC 4.2.1.9). Catalysed by dihydroxy-acid dehydratase: DLM_0456.
5. 3-Methyl-2-oxobutanoic acid <=> L-Valine. L-Valine + 2-Oxoglutarate <=> 3-Methyl-2-oxobutanoic acid + L-Glutamate (R01214, EC 2.6.1.42). Catalysed by branched-chain amino acid aminotransferase: DLM_2281.
6. New starting compound: 2-Oxobutanoate => (S)-2-Aceto-2-hydroxybutanoate. Pyruvate + 2-Oxobutanoate <=> (S)-2-Aceto-2-hydroxybutanoate + CO2 (R08648, EC 2.2.1.6). Catalysed by acetolactate synthase I/II/III large subunit: DLM_3733; acetolactate synthase I/III small subunit: DLM_3732.
7. (S)-2-Aceto-2-hydroxybutanoate <=> (R)-3-Hydroxy-3-methyl-2-oxopentanoate (R05069, EC 1.1.1.86). Catalysed by ketol-acid reductoisomerase: DLM_3731.
8. (R)-3-Hydroxy-3-methyl-2-oxopentanoate => (R)-2,3-Dihydroxy-3-methylpentanoate. (R)-2,3-Dihydroxy-3-methylpentanoate + NADP+ <=> (R)-3-Hydroxy-3-methyl-2-oxopentanoate + NADPH + H+ (R05068, EC 1.1.1.86). Catalysed by ketol-acid reductoisomerase: DLM_3731.
9. (R)-2,3-Dihydroxy-3-methylpentanoate => (S)-3-Methyl-2-oxopentanoic acid. (R)-2,3-Dihydroxy-3-methylpentanoate <=> (S)-3-Methyl-2-oxopentanoic acid + H2O (R05070, EC 4.2.1.9). Catalysed by dihydroxy-acid dehydratase: DLM_0456.
10. (S)-3-Methyl-2-oxopentanoic acid <=> L-Isoleucine. L-Isoleucine + 2-Oxoglutarate <=> (S)-3-Methyl-2-oxopentanoic acid + L-Glutamate (R02199, EC 2.6.1.42). Catalysed by branched-chain amino acid aminotransferase: DLM_2281.

Lysine biosynthesis, succinyl-DAP pathway, aspartate => lysine (module M00016, complete in this genome)
1. L-Aspartate => 4-Phospho-L-aspartate. ATP + L-Aspartate <=> ADP + 4-Phospho-L-aspartate (R00480, EC 2.7.2.4). Catalysed by aspartate kinase: DLM_0221.
2. 4-Phospho-L-aspartate => L-Aspartate 4-semialdehyde. L-Aspartate 4-semialdehyde + Orthophosphate + NADP+ <=> 4-Phospho-L-aspartate + NADPH + H+ (R02291, EC 1.2.1.11). Catalysed by aspartate-semialdehyde dehydrogenase: DLM_2461, DLM_2462.
3. L-Aspartate 4-semialdehyde => (2S,4S)-4-Hydroxy-2,3,4,5-tetrahydrodipicolinate. L-Aspartate 4-semialdehyde + Pyruvate <=> (2S,4S)-4-Hydroxy-2,3,4,5-tetrahydrodipicolinate + H2O (R10147, EC 4.3.3.7). Catalysed by 4-hydroxy-tetrahydrodipicolinate synthase: DLM_3069.
4. (2S,4S)-4-Hydroxy-2,3,4,5-tetrahydrodipicolinate => 2,3,4,5-Tetrahydrodipicolinate. 2,3,4,5-Tetrahydrodipicolinate + NAD+ + H2O <=> (2S,4S)-4-Hydroxy-2,3,4,5-tetrahydrodipicolinate + NADH + H+ (R04198, EC 1.17.1.8). Catalysed by 4-hydroxy-tetrahydrodipicolinate reductase: DLM_0719. Alternatively: 2,3,4,5-Tetrahydrodipicolinate + NADP+ + H2O <=> (2S,4S)-4-Hydroxy-2,3,4,5-tetrahydrodipicolinate + NADPH + H+ (R04199, EC 1.17.1.8). Catalysed by 4-hydroxy-tetrahydrodipicolinate reductase: DLM_0719.
5. 2,3,4,5-Tetrahydrodipicolinate => N-Succinyl-2-L-amino-6-oxoheptanedioate. Succinyl-CoA + 2,3,4,5-Tetrahydrodipicolinate + H2O <=> CoA + N-Succinyl-2-L-amino-6-oxoheptanedioate (R04365, EC 2.3.1.117). Catalysed by 2,3,4,5-tetrahydropyridine-2,6-dicarboxylate N-succinyltransferase: DLM_4490.
6. N-Succinyl-2-L-amino-6-oxoheptanedioate => N-Succinyl-LL-2,6-diaminoheptanedioate. N-Succinyl-LL-2,6-diaminoheptanedioate + 2-Oxoglutarate <=> N-Succinyl-2-L-amino-6-oxoheptanedioate + L-Glutamate (R04475, EC 2.6.1.17). Catalysed by N-succinyldiaminopimelate aminotransferase: DLM_4491.
7. N-Succinyl-LL-2,6-diaminoheptanedioate => LL-2,6-Diaminoheptanedioate. N-Succinyl-LL-2,6-diaminoheptanedioate + H2O <=> Succinate + LL-2,6-Diaminoheptanedioate (R02734, EC 3.5.1.18). Catalysed by succinyl-diaminopimelate desuccinylase: DLM_2577.
8. LL-2,6-Diaminoheptanedioate <=> meso-2,6-Diaminoheptanedioate (R02735, EC 5.1.1.7). Catalysed by diaminopimelate epimerase: DLM_1810.
9. meso-2,6-Diaminoheptanedioate => L-Lysine. meso-2,6-Diaminoheptanedioate <=> L-Lysine + CO2 (R00451, EC 4.1.1.20). Catalysed by diaminopimelate decarboxylase: DLM_0144.

Shikimate pathway, phosphoenolpyruvate + erythrose-4P => chorismate (module M00022, complete in this genome)
1. Phosphoenolpyruvate + D-Erythrose 4-phosphate => 2-Dehydro-3-deoxy-D-arabino-heptonate 7-phosphate. Phosphoenolpyruvate + D-Erythrose 4-phosphate + H2O <=> 2-Dehydro-3-deoxy-D-arabino-heptonate 7-phosphate + Orthophosphate (R01826, EC 2.5.1.54). Catalysed by 3-deoxy-7-phosphoheptulonate synthase: DLM_4028; 3-deoxy-7-phosphoheptulonate synthase: DLM_1813.
2. 2-Dehydro-3-deoxy-D-arabino-heptonate 7-phosphate => 3-Dehydroquinate. 2-Dehydro-3-deoxy-D-arabino-heptonate 7-phosphate <=> 3-Dehydroquinate + Orthophosphate (R03083, EC 4.2.3.4). Catalysed by 3-dehydroquinate synthase: DLM_3535.
3. 3-Dehydroquinate => 3-Dehydroshikimate. 3-Dehydroquinate <=> 3-Dehydroshikimate + H2O (R03084, EC 4.2.1.10). Catalysed by 3-dehydroquinate dehydratase II: DLM_0168, DLM_2164.
4. 3-Dehydroshikimate => Shikimate. Shikimate + NADP+ <=> 3-Dehydroshikimate + NADPH + H+ (R02413, EC 1.1.1.25). Catalysed by shikimate dehydrogenase: DLM_3078.
5. Shikimate => Shikimate 3-phosphate. ATP + Shikimate <=> ADP + Shikimate 3-phosphate (R02412, EC 2.7.1.71). Catalysed by shikimate kinase: DLM_3534.
6. Shikimate 3-phosphate => 5-O-(1-Carboxyvinyl)-3-phosphoshikimate. Phosphoenolpyruvate + Shikimate 3-phosphate <=> Orthophosphate + 5-O-(1-Carboxyvinyl)-3-phosphoshikimate (R03460, EC 2.5.1.19). Catalysed by 3-phosphoshikimate 1-carboxyvinyltransferase: DLM_2811.
7. 5-O-(1-Carboxyvinyl)-3-phosphoshikimate => Chorismate. 5-O-(1-Carboxyvinyl)-3-phosphoshikimate <=> Chorismate + Orthophosphate (R01714, EC 4.2.3.5). Catalysed by chorismate synthase: DLM_0387.

Histidine biosynthesis, PRPP => histidine (module M00026, complete in this genome)
1. 5-Phospho-alpha-D-ribose 1-diphosphate => 1-(5-Phospho-D-ribosyl)-ATP. 1-(5-Phospho-D-ribosyl)-ATP + Diphosphate <=> ATP + 5-Phospho-alpha-D-ribose 1-diphosphate (R01071, EC 2.4.2.17). Catalysed by ATP phosphoribosyltransferase: DLM_3713; ATP phosphoribosyltransferase regulatory subunit: DLM_0578.
2. 1-(5-Phospho-D-ribosyl)-ATP => Phosphoribosyl-AMP. 1-(5-Phospho-D-ribosyl)-ATP + H2O <=> Phosphoribosyl-AMP + Diphosphate (R04035, EC 3.6.1.31). Catalysed by phosphoribosyl-ATP pyrophosphohydrolase: DLM_3704.
3. Phosphoribosyl-AMP => 5-(5-Phospho-D-ribosylaminoformimino)-1-(5-phosphoribosyl)-imidazole-4-carboxamide. Phosphoribosyl-AMP + H2O <=> 5-(5-Phospho-D-ribosylaminoformimino)-1-(5-phosphoribosyl)-imidazole-4-carboxamide (R04037, EC 3.5.4.19). Catalysed by phosphoribosyl-AMP cyclohydrolase: DLM_3705.
4. 5-(5-Phospho-D-ribosylaminoformimino)-1-(5-phosphoribosyl)-imidazole-4-carboxamide <=> N-(5'-Phospho-D-1'-ribulosylformimino)-5-amino-1-(5''-phospho-D-ribosyl)-4-imidazolecarboxamide (R04640, EC 5.3.1.16). Catalysed by phosphoribosylformimino-5-aminoimidazole carboxamide ribotide isomerase: DLM_3707.
5. N-(5'-Phospho-D-1'-ribulosylformimino)-5-amino-1-(5''-phospho-D-ribosyl)-4-imidazolecarboxamide => D-erythro-1-(Imidazol-4-yl)glycerol 3-phosphate. N-(5'-Phospho-D-1'-ribulosylformimino)-5-amino-1-(5''-phospho-D-ribosyl)-4-imidazolecarboxamide + L-Glutamine <=> D-erythro-1-(Imidazol-4-yl)glycerol 3-phosphate + 1-(5'-Phosphoribosyl)-5-amino-4-imidazolecarboxamide + L-Glutamate (R04558, EC 4.3.2.10). Catalysed by imidazole glycerol-phosphate synthase subunit HisF: DLM_3706; imidazole glycerol-phosphate synthase subunit HisH: DLM_3708.
6. D-erythro-1-(Imidazol-4-yl)glycerol 3-phosphate => 3-(Imidazol-4-yl)-2-oxopropyl phosphate. D-erythro-1-(Imidazol-4-yl)glycerol 3-phosphate <=> 3-(Imidazol-4-yl)-2-oxopropyl phosphate + H2O (R03457, EC 4.2.1.19). Catalysed by imidazoleglycerol-phosphate dehydratase: DLM_3709.
7. 3-(Imidazol-4-yl)-2-oxopropyl phosphate => L-Histidinol phosphate. L-Histidinol phosphate + 2-Oxoglutarate <=> 3-(Imidazol-4-yl)-2-oxopropyl phosphate + L-Glutamate (R03243, EC 2.6.1.9). Catalysed by histidinol-phosphate aminotransferase: DLM_3480, DLM_3710, DLM_4010.
8. L-Histidinol phosphate => L-Histidinol. Reaction R03013. No gene is listed for this step.
9. L-Histidinol => L-Histidinal. L-Histidinol + NAD+ <=> L-Histidinal + NADH + H+ (R03012, EC 1.1.1.23). Catalysed by histidinol dehydrogenase: DLM_3712.
10. L-Histidinal => L-Histidine. L-Histidinal + H2O + NAD+ <=> L-Histidine + NADH + H+ (R01163, EC 1.1.1.23). Catalysed by histidinol dehydrogenase: DLM_3712.

Tryptophan biosynthesis, chorismate => tryptophan (module M00023, complete in this genome)
1. Chorismate => Anthranilate. Chorismate + Ammonia <=> Anthranilate + Pyruvate + H2O (R00985, EC 4.1.3.27). Catalysed by anthranilate synthase component I: DLM_1139; anthranilate synthase component II: DLM_1864. Alternatively: Chorismate + L-Glutamine <=> Anthranilate + Pyruvate + L-Glutamate (R00986, EC 4.1.3.27). Catalysed by anthranilate synthase component I: DLM_1139; anthranilate synthase component II: DLM_1864.
2. Anthranilate => N-(5-Phospho-D-ribosyl)anthranilate. N-(5-Phospho-D-ribosyl)anthranilate + Diphosphate <=> Anthranilate + 5-Phospho-alpha-D-ribose 1-diphosphate (R01073, EC 2.4.2.18). Catalysed by anthranilate phosphoribosyltransferase: DLM_1865.
3. N-(5-Phospho-D-ribosyl)anthranilate <=> 1-(2-Carboxyphenylamino)-1-deoxy-D-ribulose 5-phosphate (R03509, EC 5.3.1.24). Catalysed by phosphoribosylanthranilate isomerase: DLM_2457.
4. 1-(2-Carboxyphenylamino)-1-deoxy-D-ribulose 5-phosphate => Indoleglycerol phosphate. 1-(2-Carboxyphenylamino)-1-deoxy-D-ribulose 5-phosphate <=> Indoleglycerol phosphate + CO2 + H2O (R03508, EC 4.1.1.48). Catalysed by indole-3-glycerol phosphate synthase: DLM_1067.
5. Indoleglycerol phosphate => L-Tryptophan. L-Serine + Indoleglycerol phosphate <=> L-Tryptophan + D-Glyceraldehyde 3-phosphate + H2O (R02722, EC 4.2.1.20). Catalysed by tryptophan synthase alpha chain: DLM_2455; tryptophan synthase beta chain: DLM_2456.

Glycolysis, core module involving three-carbon compounds (module M00002, complete in this genome)
1. Glycerone phosphate <=> D-Glyceraldehyde 3-phosphate. D-Glyceraldehyde 3-phosphate <=> Glycerone phosphate (R01015, EC 5.3.1.1). Catalysed by triosephosphate isomerase (TIM): DLM_0047.
2. D-Glyceraldehyde 3-phosphate <=> 3-Phospho-D-glyceroyl phosphate. D-Glyceraldehyde 3-phosphate + Orthophosphate + NAD+ <=> 3-Phospho-D-glyceroyl phosphate + NADH + H+ (R01061, EC 1.2.1.12). Catalysed by glyceraldehyde 3-phosphate dehydrogenase (phosphorylating): DLM_3750, DLM_4037.
3. 3-Phospho-D-glyceroyl phosphate <=> 3-Phospho-D-glycerate. ATP + 3-Phospho-D-glycerate <=> ADP + 3-Phospho-D-glyceroyl phosphate (R01512, EC 2.7.2.3). Catalysed by phosphoglycerate kinase: DLM_4036.
4. 3-Phospho-D-glycerate <=> 2-Phospho-D-glycerate. 2-Phospho-D-glycerate <=> 3-Phospho-D-glycerate (R01518, EC 5.4.2.11, 5.4.2.12). Catalysed by 2,3-bisphosphoglycerate-independent phosphoglycerate mutase: DLM_0236; 2,3-bisphosphoglycerate-dependent phosphoglycerate mutase: DLM_2266.
5. 2-Phospho-D-glycerate <=> Phosphoenolpyruvate. 2-Phospho-D-glycerate <=> Phosphoenolpyruvate + H2O (R00658, EC 4.2.1.11). Catalysed by enolase 1/2/3: DLM_2909.
6. Phosphoenolpyruvate => Pyruvate. ATP + Pyruvate <=> ADP + Phosphoenolpyruvate (R00200, EC 2.7.1.40). Catalysed by pyruvate kinase: DLM_3912.

Threonine biosynthesis, aspartate => homoserine => threonine (module M00018, complete in this genome)
1. L-Aspartate => 4-Phospho-L-aspartate. Reaction R00480 (DLM_0221), as in step 1 of module M00016.
2. 4-Phospho-L-aspartate => L-Aspartate 4-semialdehyde. Reaction R02291 (DLM_2461, DLM_2462), as in step 2 of module M00016.
3. L-Aspartate 4-semialdehyde => L-Homoserine. L-Homoserine + NAD+ <=> L-Aspartate 4-semialdehyde + NADH + H+ (R01773, EC 1.1.1.3). Catalysed by homoserine dehydrogenase: DLM_0184. Alternatively: L-Homoserine + NADP+ <=> L-Aspartate 4-semialdehyde + NADPH + H+ (R01775, EC 1.1.1.3). Catalysed by homoserine dehydrogenase: DLM_0184.
4. L-Homoserine => O-Phospho-L-homoserine. ATP + L-Homoserine <=> ADP + O-Phospho-L-homoserine (R01771, EC 2.7.1.39). Catalysed by homoserine kinase type II: DLM_3607.
5. O-Phospho-L-homoserine => L-Threonine. O-Phospho-L-homoserine + H2O <=> L-Threonine + Orthophosphate (R01466, EC 4.2.3.1). Catalysed by threonine synthase: DLM_0186.

Pentose phosphate pathway, non-oxidative phase, fructose-6P => ribose-5P (module M00007, complete in this genome)
1. D-Fructose 6-phosphate + D-Glyceraldehyde 3-phosphate <=> D-Erythrose 4-phosphate + D-Xylulose 5-phosphate (R01067, EC 2.2.1.1). Catalysed by transketolase: DLM_4038.
2. D-Erythrose 4-phosphate + D-Fructose 6-phosphate <=> Sedoheptulose 7-phosphate + D-Glyceraldehyde 3-phosphate. Sedoheptulose 7-phosphate + D-Glyceraldehyde 3-phosphate <=> D-Erythrose 4-phosphate + D-Fructose 6-phosphate (R08575, EC 2.2.1.2). Catalysed by transaldolase: DLM_3745.
3. Sedoheptulose 7-phosphate + D-Glyceraldehyde 3-phosphate <=> D-Ribose 5-phosphate + D-Xylulose 5-phosphate (R01641, EC 2.2.1.1). Catalysed by transketolase: DLM_4038.
4. D-Xylulose 5-phosphate <=> D-Ribulose 5-phosphate. D-Ribulose 5-phosphate <=> D-Xylulose 5-phosphate (R01529, EC 5.1.3.1). Catalysed by ribulose-phosphate 3-epimerase: DLM_1142.
5. D-Ribulose 5-phosphate <=> D-Ribose 5-phosphate. D-Ribose 5-phosphate <=> D-Ribulose 5-phosphate (R01056, EC 5.3.1.6). Catalysed by ribose 5-phosphate isomerase A: DLM_0441.

Phenylalanine biosynthesis, chorismate => phenylpyruvate => phenylalanine (module M00024, complete in this genome)
1. Chorismate <=> Prephenate (R01715, EC 5.4.99.5). Catalysed by chorismate mutase / prephenate dehydratase: DLM_1816.
2. Prephenate => Phenylpyruvate. Prephenate <=> Phenylpyruvate + H2O + CO2 (R01373, EC 4.2.1.51). Catalysed by chorismate mutase / prephenate dehydratase: DLM_1816.
3. Phenylpyruvate => L-Phenylalanine. L-Phenylalanine + 2-Oxoglutarate <=> Phenylpyruvate + L-Glutamate (R00694, EC 2.6.1.57, 2.6.1.9). Catalysed by histidinol-phosphate aminotransferase: DLM_3480, DLM_3710, DLM_4010; aromatic-amino-acid transaminase: DLM_0484, DLM_1047.

Tyrosine biosynthesis, chorismate => HPP => tyrosine (module M00025, complete in this genome)
1. Chorismate => Prephenate. Reaction R01715 (DLM_1816), as in step 1 of module M00024.
2. Prephenate => 3-(4-Hydroxyphenyl)pyruvate. Prephenate + NAD+ <=> 3-(4-Hydroxyphenyl)pyruvate + CO2 + NADH + H+ (R01728, EC 1.3.1.12). Catalysed by prephenate dehydrogenase: DLM_2850.
3. 3-(4-Hydroxyphenyl)pyruvate => L-Tyrosine. L-Tyrosine + 2-Oxoglutarate <=> 3-(4-Hydroxyphenyl)pyruvate + L-Glutamate (R00734, EC 2.6.1.57, 2.6.1.9). Catalysed by histidinol-phosphate aminotransferase: DLM_3480, DLM_3710, DLM_4010; aromatic-amino-acid transaminase: DLM_0484, DLM_1047.

Citrate cycle, first carbon oxidation, oxaloacetate => 2-oxoglutarate (module M00010, complete in this genome)
1. Oxaloacetate + Acetyl-CoA => Citrate. Citrate + CoA <=> Acetyl-CoA + H2O + Oxaloacetate (R00351, EC 2.3.3.1, 2.3.3.5). Catalysed by citrate synthase: DLM_0353; 2-methylcitrate synthase: DLM_1435.
2. Citrate => Isocitrate. Citrate <=> cis-Aconitate + H2O (R01325, EC 4.2.1.3). Catalysed by aconitate hydratase: DLM_2188; aconitate hydratase 2 / 2-methylisocitrate dehydratase: DLM_2020. Then: Isocitrate <=> cis-Aconitate + H2O (R01900, EC 4.2.1.3). Catalysed by aconitate hydratase: DLM_2188; aconitate hydratase 2 / 2-methylisocitrate dehydratase: DLM_2020. Alternatively: Citrate <=> Isocitrate (R01324, EC 4.2.1.3). Catalysed by aconitate hydratase: DLM_2188; aconitate hydratase 2 / 2-methylisocitrate dehydratase: DLM_2020.
3. Isocitrate => 2-Oxoglutarate. Isocitrate + NADP+ <=> Oxalosuccinate + NADPH + H+ (R01899, EC 1.1.1.42). Catalysed by isocitrate dehydrogenase: DLM_3299, DLM_3300. Then: Oxalosuccinate <=> 2-Oxoglutarate + CO2 (R00268, EC 1.1.1.42). Catalysed by isocitrate dehydrogenase: DLM_3299, DLM_3300. Alternatively: Isocitrate + NADP+ <=> 2-Oxoglutarate + CO2 + NADPH + H+ (R00267, EC 1.1.1.42). Catalysed by isocitrate dehydrogenase: DLM_3299, DLM_3300.

Proline biosynthesis, glutamate => proline (module M00015, complete in this genome)
1. L-Glutamate => L-Glutamyl 5-phosphate. ATP + L-Glutamate <=> ADP + L-Glutamyl 5-phosphate (R00239, EC 2.7.2.11). Catalysed by glutamate 5-kinase: DLM_4359.
2. L-Glutamyl 5-phosphate => L-Glutamate 5-semialdehyde. L-Glutamate 5-semialdehyde + Orthophosphate + NADP+ <=> L-Glutamyl 5-phosphate + NADPH + H+ (R03313, EC 1.2.1.41). Catalysed by glutamate-5-semialdehyde dehydrogenase: DLM_4238.
3. L-Glutamate 5-semialdehyde => (S)-1-Pyrroline-5-carboxylate. L-Glutamate 5-semialdehyde <=> (S)-1-Pyrroline-5-carboxylate + H2O (R03314). Non-enzymatic.
4. (S)-1-Pyrroline-5-carboxylate => L-Proline. L-Proline + NADP+ <=> (S)-1-Pyrroline-5-carboxylate + NADPH + H+ (R01251, EC 1.5.1.2). Catalysed by pyrroline-5-carboxylate reductase: DLM_4024.

Arginine biosynthesis, ornithine => arginine (module M00844, complete in this genome)
1. Carbamoyl phosphate + L-Ornithine => L-Citrulline. Carbamoyl phosphate + L-Ornithine <=> Orthophosphate + L-Citrulline (R01398, EC 2.1.3.3). Catalysed by ornithine carbamoyltransferase: DLM_0119, DLM_1110, DLM_2880.
2. L-Citrulline + L-Aspartate => N-(L-Arginino)succinate. ATP + L-Citrulline + L-Aspartate <=> AMP + Diphosphate + N-(L-Arginino)succinate (R01954, EC 6.3.4.5). Catalysed by argininosuccinate synthase: DLM_1111.
3. N-(L-Arginino)succinate => L-Arginine + Fumarate. N-(L-Arginino)succinate <=> Fumarate + L-Arginine (R01086, EC 4.3.2.1). Catalysed by argininosuccinate lyase: DLM_4130.

Cysteine biosynthesis, serine => cysteine (module M00021, complete in this genome)
1. L-Serine => O-Acetyl-L-serine. L-Serine + Acetyl-CoA <=> O-Acetyl-L-serine + CoA (R00586, EC 2.3.1.30). Catalysed by serine O-acetyltransferase: DLM_2029, DLM_4258.
2. O-Acetyl-L-serine + Hydrogen sulfide => L-Cysteine. O-Acetyl-L-serine + Hydrogen sulfide <=> L-Cysteine + Acetate (R00897, EC 2.5.1.47). Catalysed by cysteine synthase: DLM_0489, DLM_4471.

Methionine biosynthesis, aspartate => homoserine => methionine (module M00017, partly present)
1. L-Aspartate => 4-Phospho-L-aspartate. Reaction R00480 (DLM_0221), as in step 1 of module M00016.
2. 4-Phospho-L-aspartate => L-Aspartate 4-semialdehyde. Reaction R02291 (DLM_2461, DLM_2462), as in step 2 of module M00016.
3. L-Aspartate 4-semialdehyde => L-Homoserine. Reaction R01773 (DLM_0184), as in step 3 of module M00018. Alternatively: Reaction R01775 (DLM_0184), as in step 3 of module M00018.
4. L-Homoserine => O-Succinyl-L-homoserine. Succinyl-CoA + L-Homoserine <=> CoA + O-Succinyl-L-homoserine (R01777, EC 2.3.1.46). Catalysed by homoserine O-acetyltransferase/O-succinyltransferase: DLM_3557.
5. O-Succinyl-L-homoserine => L-Cystathionine. Reaction R03260. No gene is listed for this step.
6. From the product of step 3: L-Homoserine => O-Phospho-L-homoserine. Reaction R01771 (DLM_3607), as in step 4 of module M00018.
7. O-Phospho-L-homoserine => L-Cystathionine. Reaction R13363. No gene is listed for this step.
8. L-Cystathionine => L-Homocysteine. Reaction R01286. No gene is listed for this step.
9. L-Homocysteine => L-Methionine. 5-Methyltetrahydrofolate + L-Homocysteine <=> Tetrahydrofolate + L-Methionine (R00946, EC 2.1.1.13). Catalysed by 5-methyltetrahydrofolate--homocysteine methyltransferase: DLM_3861. Alternatively: 5-Methyltetrahydropteroyltri-L-glutamate + L-Homocysteine <=> Tetrahydropteroyltri-L-glutamate + L-Methionine (R04405, EC 2.1.1.14). Catalysed by 5-methyltetrahydropteroyltriglutamate--homocysteine methyltransferase: DLM_3086.

Arginine biosynthesis, glutamate => acetylcitrulline => arginine (module M00845, partly present)
1. L-Glutamate => N-Acetyl-L-glutamate. Acetyl-CoA + L-Glutamate <=> CoA + N-Acetyl-L-glutamate (R00259, EC 2.3.1.1). Catalysed by glutamate N-acetyltransferase / amino-acid N-acetyltransferase: DLM_4504; amino-acid N-acetyltransferase: DLM_0233; N-acetylglutamate synthase: DLM_2026.
2. N-Acetyl-L-glutamate => N-Acetyl-L-glutamate 5-phosphate. ATP + N-Acetyl-L-glutamate <=> ADP + N-Acetyl-L-glutamate 5-phosphate (R02649, EC 2.7.2.8). Catalysed by acetylglutamate kinase: DLM_4523.
3. N-Acetyl-L-glutamate 5-phosphate => N-Acetyl-L-glutamate 5-semialdehyde. N-Acetyl-L-glutamate 5-semialdehyde + Orthophosphate + NADP+ <=> N-Acetyl-L-glutamate 5-phosphate + NADPH + H+ (R03443, EC 1.2.1.38). Catalysed by N-acetyl-gamma-glutamyl-phosphate reductase: DLM_3329.
4. N-Acetyl-L-glutamate 5-semialdehyde => N-Acetylornithine. Reaction R02283. No gene is listed for this step.
5. N-Acetylornithine + Carbamoyl phosphate => N-Acetyl-L-citrulline. Reaction R07245. No gene is listed for this step.
6. N-Acetyl-L-citrulline => L-Citrulline. N-Acetyl-L-citrulline + H2O <=> Acetate + L-Citrulline (R09107, EC 3.5.1.16). Catalysed by acetylornithine deacetylase: DLM_1155, DLM_1653.
7. L-Citrulline + L-Aspartate => N-(L-Arginino)succinate. Reaction R01954 (DLM_1111), as in step 2 of module M00844.
8. N-(L-Arginino)succinate => L-Arginine + Fumarate. Reaction R01086 (DLM_4130), as in step 3 of module M00844.

Ornithine biosynthesis, glutamate => ornithine (module M00028, partly present)
1. L-Glutamate => N-Acetyl-L-glutamate. Reaction R00259 (DLM_4504, DLM_0233, DLM_2026), as in step 1 of module M00845.
2. N-Acetyl-L-glutamate => N-Acetyl-L-glutamate 5-phosphate. Reaction R02649 (DLM_4523), as in step 2 of module M00845.
3. N-Acetyl-L-glutamate 5-phosphate => N-Acetyl-L-glutamate 5-semialdehyde. Reaction R03443 (DLM_3329), as in step 3 of module M00845.
4. N-Acetyl-L-glutamate 5-semialdehyde => N-Acetylornithine. Reaction R02283. No gene is listed for this step.
5. N-Acetylornithine => L-Ornithine. N-Acetylornithine + H2O <=> Acetate + L-Ornithine (R00669, EC 3.5.1.16). Catalysed by acetylornithine deacetylase: DLM_1155, DLM_1653. Alternatively: N-Acetylornithine + L-Glutamate <=> L-Ornithine + N-Acetyl-L-glutamate (R02282, EC 2.3.1.35). Catalysed by glutamate N-acetyltransferase / amino-acid N-acetyltransferase: DLM_4504.

Isoleucine biosynthesis, pyruvate => 2-oxobutanoate (module M00535, partly present)
1. Pyruvate => (R)-2-Methylmalate. Reaction R07399. No gene is listed for this step.
2. (R)-2-Methylmalate => 2-Methylmaleate. (R)-2-Methylmalate <=> 2-Methylmaleate + H2O (R03896, EC 4.2.1.35). Catalysed by 3-isopropylmalate/(R)-2-methylmalate dehydratase large subunit: DLM_2467; 3-isopropylmalate/(R)-2-methylmalate dehydratase small subunit: DLM_2465.
3. 2-Methylmaleate => D-erythro-3-Methylmalate. 2-Methylmaleate + H2O <=> D-erythro-3-Methylmalate (R03898, EC 4.2.1.35). Catalysed by 3-isopropylmalate/(R)-2-methylmalate dehydratase large subunit: DLM_2467; 3-isopropylmalate/(R)-2-methylmalate dehydratase small subunit: DLM_2465.
4. D-erythro-3-Methylmalate => 2-Oxobutanoate. 2-Oxobutanoate + CO2 + NADH + H+ <=> D-erythro-3-Methylmalate + NAD+ (R00994, EC 1.1.1.85). Catalysed by 3-isopropylmalate dehydrogenase: DLM_2463.

Serine biosynthesis, glycerate-3P => serine (module M00020, partly present)
1. 3-Phospho-D-glycerate <=> 3-Phosphonooxypyruvate. Reaction R01513. No gene is listed for this step.
2. 3-Phosphonooxypyruvate <=> O-Phospho-L-serine. O-Phospho-L-serine + 2-Oxoglutarate <=> 3-Phosphonooxypyruvate + L-Glutamate (R04173, EC 2.6.1.52). Catalysed by phosphoserine aminotransferase: DLM_1820.
3. O-Phospho-L-serine => L-Serine. O-Phospho-L-serine + H2O <=> L-Serine + Orthophosphate (R00582, EC 3.1.3.3). Catalysed by phosphoserine phosphatase: DLM_2995.

Formaldehyde assimilation, ribulose monophosphate pathway (module M00345, partly present)
1. D-Ribulose 5-phosphate + Formaldehyde <=> D-arabino-Hex-3-ulose 6-phosphate. Reaction R05338. No gene is listed for this step.
2. D-arabino-Hex-3-ulose 6-phosphate <=> D-Fructose 6-phosphate. Reaction R05339. No gene is listed for this step.
3. D-Fructose 6-phosphate <=> D-Fructose 1,6-bisphosphate. ATP + D-Fructose 6-phosphate <=> ADP + D-Fructose 1,6-bisphosphate (R00756, EC 2.7.1.11). Catalysed by ATP-dependent phosphofructokinase / diphosphate-dependent phosphofructokinase: DLM_0690.
4. D-Fructose 1,6-bisphosphate <=> D-Glyceraldehyde 3-phosphate. D-Fructose 1,6-bisphosphate <=> Glycerone phosphate + D-Glyceraldehyde 3-phosphate (R01068, EC 4.1.2.13). Catalysed by fructose-bisphosphate aldolase, class II: DLM_4034.

Further reactions
* L-Threonine => 2-Oxobutanoate. L-Threonine <=> 2-Oxobutanoate + Ammonia (R00996, EC 4.3.1.19). Catalysed by threonine dehydratase: DLM_1731; L-serine/L-threonine ammonia-lyase: DLM_3648.
* L-Methionine => S-Adenosyl-L-methionine. Orthophosphate + Diphosphate + S-Adenosyl-L-methionine <=> ATP + L-Methionine + H2O (R00177, EC 2.5.1.6). Catalysed by S-adenosylmethionine synthetase: DLM_0066.
* Homoisocitrate => 2-Oxoadipate. Homoisocitrate + NAD+ <=> 2-Oxoadipate + CO2 + NADH + H+ (R01934, EC 1.1.1.87). Catalysed by homoisocitrate dehydrogenase: DLM_3455.
* Prephenate => L-Arogenate. Oxaloacetate + L-Arogenate <=> L-Aspartate + Prephenate (R01731, EC 2.6.1.57). Catalysed by aromatic-amino-acid transaminase: DLM_0484, DLM_1047.
* L-Arogenate => L-Phenylalanine. L-Arogenate <=> L-Phenylalanine + H2O + CO2 (R00691, EC 4.2.1.51). Catalysed by chorismate mutase / prephenate dehydratase: DLM_1816.
* D-Ribose 5-phosphate => 5-Phospho-alpha-D-ribose 1-diphosphate. ATP + D-Ribose 5-phosphate <=> AMP + 5-Phospho-alpha-D-ribose 1-diphosphate (R01049, EC 2.7.6.1). Catalysed by ribose-phosphate pyrophosphokinase: DLM_3410.
* 3-Methyl-2-oxobutanoic acid => alpha-Isopropylmalate. alpha-Isopropylmalate + CoA <=> Acetyl-CoA + 3-Methyl-2-oxobutanoic acid + H2O (R01213, EC 2.3.3.13). Catalysed by 2-isopropylmalate synthase: DLM_3729.
* alpha-Isopropylmalate => (2R,3S)-3-Isopropylmalate. (2R,3S)-3-Isopropylmalate <=> alpha-Isopropylmalate (R10170, EC 4.2.1.33). Catalysed by 3-isopropylmalate/(R)-2-methylmalate dehydratase large subunit: DLM_2467; 3-isopropylmalate/(R)-2-methylmalate dehydratase small subunit: DLM_2465.
* (2R,3S)-3-Isopropylmalate => 4-Methyl-2-oxopentanoate. (2R,3S)-3-Isopropylmalate + NAD+ <=> 4-Methyl-2-oxopentanoate + CO2 + NADH + H+ (R10052, EC 1.1.1.85). Catalysed by 3-isopropylmalate dehydrogenase: DLM_2463.
* L-Aspartate => L-Asparagine. ATP + L-Aspartate + L-Glutamine + H2O <=> AMP + Diphosphate + L-Asparagine + L-Glutamate (R00578, EC 6.3.5.4). Catalysed by asparagine synthase (glutamine-hydrolysing): DLM_3551.
* L-Glutamate => L-Glutamine. ATP + L-Glutamate + Ammonia <=> ADP + Orthophosphate + L-Glutamine (R00253, EC 6.3.1.2). Catalysed by glutamine synthetase: DLM_1118, DLM_1126, DLM_1853, DLM_3080, DLM_3198, DLM_4232.
* L-Glutamine => L-Glutamate. 2 L-Glutamate + NADP+ <=> L-Glutamine + 2-Oxoglutarate + NADPH + H+ (R00114, EC 1.4.1.13). Catalysed by glutamate synthase (NADPH) large chain: DLM_3387; glutamate synthase (NADPH) small chain: DLM_3385.
* L-Threonine <=> Glycine. L-Threonine <=> Glycine + Acetaldehyde (R00751, EC 4.1.2.48). Catalysed by threonine aldolase: DLM_4220.
* Glycine <=> L-Serine. 5,10-Methylenetetrahydrofolate + Glycine + H2O <=> Tetrahydrofolate + L-Serine (R00945, EC 2.1.2.1). Catalysed by glycine hydroxymethyltransferase: DLM_0460.
* L-Serine => Pyruvate. L-Serine <=> Pyruvate + Ammonia (R00220, EC 4.3.1.17, 4.3.1.19). Catalysed by L-serine dehydratase: DLM_1412; threonine dehydratase: DLM_1731; L-serine/L-threonine ammonia-lyase: DLM_3648.
* 2-Oxoglutarate <=> L-Glutamate. L-Alanine + 2-Oxoglutarate <=> Pyruvate + L-Glutamate (R00258, EC 2.6.1.2). Catalysed by alanine-synthesizing transaminase: DLM_0183.
* (S)-1-Pyrroline-5-carboxylate => L-Proline. L-Proline + NAD+ <=> (S)-1-Pyrroline-5-carboxylate + NADH + H+ (R01248, EC 1.5.1.2). Catalysed by pyrroline-5-carboxylate reductase: DLM_4024.
* O-Phospho-L-serine => L-Cysteine. O-Phospho-L-serine + Hydrogen sulfide <=> L-Cysteine + Orthophosphate (R07274, EC 2.5.1.47). Catalysed by cysteine synthase: DLM_0489, DLM_4471.
* L-Phenylalanine => L-Tyrosine. Tetrahydrobiopterin + L-Phenylalanine + Oxygen <=> Dihydrobiopterin + L-Tyrosine + H2O (R01795, EC 1.14.16.1). Catalysed by phenylalanine-4-hydroxylase: DLM_2715.
* O-Acetyl-L-serine => S-Sulfo-L-cysteine. O-Acetyl-L-serine + Thiosulfate <=> S-Sulfo-L-cysteine + Acetate (R03132, EC 2.5.1.144). Catalysed by S-sulfo-L-cysteine synthase (O-acetyl-L-serine-dependent): DLM_2801.
* L-Histidinol => L-Histidine. L-Histidinol + 2 NAD+ + H2O <=> L-Histidine + 2 NADH + 2 H+ (R01158, EC 1.1.1.23). Catalysed by histidinol dehydrogenase: DLM_3712.
* L-Leucine <=> 4-Methyl-2-oxopentanoate. L-Leucine + 2-Oxoglutarate <=> 4-Methyl-2-oxopentanoate + L-Glutamate (R01090, EC 2.6.1.42). Catalysed by branched-chain amino acid aminotransferase: DLM_2281.

Modules complete in this genome
* Valine/isoleucine biosynthesis, pyruvate => valine / 2-oxobutanoate => isoleucine (M00019)
* Cysteine biosynthesis, serine => cysteine (M00021)
* Shikimate pathway, phosphoenolpyruvate + erythrose-4P => chorismate (M00022)
* Tryptophan biosynthesis, chorismate => tryptophan (M00023)
* Phenylalanine biosynthesis, chorismate => phenylpyruvate => phenylalanine (M00024)
* Tyrosine biosynthesis, chorismate => HPP => tyrosine (M00025)
* Histidine biosynthesis, PRPP => histidine (M00026)
* Citrate cycle, first carbon oxidation, oxaloacetate => 2-oxoglutarate (M00010)
* Glycolysis, core module involving three-carbon compounds (M00002)
* PRPP biosynthesis, ribose-5P => PRPP (M00005)
* Pentose phosphate pathway, non-oxidative phase, fructose-6P => ribose-5P (M00007)
* Proline biosynthesis, glutamate => proline (M00015)
* Lysine biosynthesis, succinyl-DAP pathway, aspartate => lysine (M00016)
* Threonine biosynthesis, aspartate => homoserine => threonine (M00018)
* Isoleucine biosynthesis, threonine => 2-oxobutanoate => isoleucine (M00570)
* Leucine biosynthesis, 2-oxoisovalerate => 2-oxoisocaproate (M00432)
* Arginine biosynthesis, ornithine => arginine (M00844)
